One subsystem of iJSPcarbinolicus (SophiaSantos/DesignOptimizationMicrobialCommunities), a genome-scale metabolic model of an organism or community that the file does not name: 23 reactions and 30 genes.
The model file names no subsystems; reactions are grouped by the subsystem or pathway that their identifiers have in BiGG, VMH, KEGG or MetaCyc, so a group may be only a fragment of its pathway.

1. Myo-inositol 1-phosphatase, EC 3.1.3.25
   H2O + mi1p-D => Myo-Inositol + Phosphate  (cytosol)
   Genes: Pcar_2439

2. Glucose 1 phosphate thymidylyltransferase
   H+ + D-Glucose 1-phosphate + DTTP C10H13N2O14P3 => Diphosphate + DTDPglucose  (cytosol)
   Genes: Pcar_0276 or Pcar_2595

3. DTDPglucose 4,6-dehydratase, EC 4.2.1.46
   DTDPglucose => dtdpddg + H2O  (cytosol)
   Genes: Pcar_1467 or Pcar_2251 or Pcar_2593

4. DTDP-4-dehydrorhamnose 3,5-epimerase, EC 5.1.3.13
   dtdpddg <=> dtdpddm  (cytosol)
   Genes: Pcar_1129 or Pcar_2596

5. DTDP-4-dehydrorhamnose reductase, EC 1.1.1.133
   Nicotinamide adenine dinucleotide phosphate + dtdp6dm <=> H+ + dtdpddm + Nicotinamide adenine dinucleotide phosphate - reduced  (cytosol)
   Genes: Pcar_2594

6. Mannose-1-phosphate guanylyltransferase (GDP), EC 2.7.7.22
   GDP C10H12N5O11P2 + D-Mannose 1-phosphate + H+ => GDP D mannose C16H23N5O16P2 + Phosphate  (cytosol)
   Genes: Pcar_1279 or Pcar_1794

7. Glucosamine-1-phosphate N-acetyltransferase, EC 2.3.1.157, 2.3.1.4
   D-Glucosamine 1-phosphate + Acetyl-CoA => H+ + coa + N-Acetyl-D-glucosamine 1-phosphate  (cytosol)
   Genes: Pcar_2934

8. UDP-N-acetylglucosamine diphosphorylase, EC 2.7.7.23
   UTP C9H11N2O15P3 + H+ + N-Acetyl-D-glucosamine 1-phosphate => Diphosphate + UDP-N-acetyl-D-glucosamine  (cytosol)
   Genes: Pcar_2934

9. UDP-N-acetylglucosamine 1-carboxyvinyltransferase, EC 2.5.1.7
   UDP-N-acetyl-D-glucosamine + Phosphoenolpyruvate => UDP-N-acetyl-3-O-(1-carboxyvinyl)-D-glucosamine + Phosphate  (cytosol)
   Genes: Pcar_2690

10. UDP-N-acetylenolpyruvoylglucosamine reductase, EC 1.3.1.98
   H+ + Nicotinamide adenine dinucleotide phosphate - reduced + UDP-N-acetyl-3-O-(1-carboxyvinyl)-D-glucosamine => Nicotinamide adenine dinucleotide phosphate + UDP-N-acetylmuramate  (cytosol)
   Genes: Pcar_2200

11. UDP-N-acetylmuramoyl-L-alanine synthetase, EC 6.3.2.8
   ala-L + ATP C10H12N5O13P3 + UDP-N-acetylmuramate => H+ + Phosphate + ADP C10H12N5O10P2 + UDP-N-acetylmuramoyl-L-alanine  (cytosol)
   Genes: Pcar_2201

12. UDP-N-acetylmuramoyl-L-alanyl-D-glutamate synthetase, EC 6.3.2.9
   ATP C10H12N5O13P3 + UDP-N-acetylmuramoyl-L-alanine + glu-D => H+ + UDP-N-acetylmuramoyl-L-alanyl-D-glutamate + Phosphate + ADP C10H12N5O10P2  (cytosol)
   Genes: Pcar_2204

13. UDP-N-acetylmuramoyl-L-alanyl-D-glutamyl-meso-2,6-diaminopimelate synthetase, EC 6.3.2.13
   ATP C10H12N5O13P3 + 26dap-M + UDP-N-acetylmuramoyl-L-alanyl-D-glutamate => H+ + Phosphate + ADP C10H12N5O10P2 + UDP-N-acetylmuramoyl-L-alanyl-D-gamma-glutamyl-meso-2,6-diaminopimelate  (cytosol)
   Genes: Pcar_2207

14. UDP-N-acetylmuramoyl-L-alanyl-D-glutamyl-meso-2,6-diaminopimeloyl-D-alanyl-D-alanine synthetase, EC 6.3.2.10
   ATP C10H12N5O13P3 + D-Alanyl-D-alanine + UDP-N-acetylmuramoyl-L-alanyl-D-gamma-glutamyl-meso-2,6-diaminopimelate => H+ + UDP-N-acetylmuramoyl-L-alanyl-D-glutamyl-meso-2,6-diaminopimeloyl-D-alanyl-D-alanine + Phosphate + ADP C10H12N5O10P2  (cytosol)
   Genes: Pcar_2206

15. Phospho-N-acetylmuramoyl-pentapeptide-transferase (meso-2,6-diaminopimelate), EC 2.7.8.13
   UDP-N-acetylmuramoyl-L-alanyl-D-glutamyl-meso-2,6-diaminopimeloyl-D-alanyl-D-alanine + Undecaprenyl phosphate => Undecaprenyl-diphospho-N-acetylmuramoyl-L-alanyl-D-glutamyl-meso-2,6-diaminopimeloyl-D-alanyl-D-alanine + UMP C9H11N2O9P  (cytosol)
   Genes: Pcar_2205

16. UDP-N-acetylglucosamine-N-acetylmuramyl-(pentapeptide)pyrophosphoryl-undecaprenol N-acetylglucosamine transferase, EC 2.4.1.227
   Undecaprenyl-diphospho-N-acetylmuramoyl-L-alanyl-D-glutamyl-meso-2,6-diaminopimeloyl-D-alanyl-D-alanine + UDP-N-acetyl-D-glucosamine => H+ + Undecaprenyl-diphospho-N-acetylmuramoyl-(N-acetylglucosamine)-L-ala-D-glu-meso-2,6-diaminopimeloyl-D-ala-D-ala + UDP C9H11N2O12P2  (cytosol)
   Genes: Pcar_2202

17. UDP-N-acetylglucosamine:undecaprenylphosphate N-acetylglucosamine -1-phosphate transferase
   UDP-N-acetyl-D-glucosamine + Undecaprenyl phosphate => UMP C9H11N2O9P + Undecaprenyl diphospho N-acetyl-glucosamine  (cytosol)
   Genes: Pcar_1489

18. Phosphoglucosamine mutase, EC 5.4.2.10
   D-Glucosamine 1-phosphate <=> D-Glucosamine 6-phosphate  (cytosol)
   Genes: Pcar_1001

19. UDPglucose 6-dehydrogenase, EC 1.1.1.22
   2 Nicotinamide adenine dinucleotide + H2O + UDPglucose <=> UDP-D-glucuronate + 3 H+ + 2 Nicotinamide adenine dinucleotide - reduced  (cytosol)
   Genes: Pcar_1466 or Pcar_1806

20. Glutamate racemase, EC 5.1.1.3
   glu-D <=> glu-L  (cytosol)
   Genes: Pcar_2724

21. Glutamine-fructose-6-phosphate transaminase, EC 2.6.1.16
   D-Fructose 6-phosphate + gln-L => glu-L + D-Glucosamine 6-phosphate  (cytosol)
   Genes: Pcar_1805 or Pcar_2933

22. Undecaprenyl-diphosphatase
   Undecaprenyl diphosphate + H2O => H+ + Phosphate + Undecaprenyl phosphate  (cytosol)
   Genes: Pcar_0646

23. Ethanolamine ammonia-lyase, EC 4.3.1.7
   Ethanolamine => Acetaldehyde + Ammonium  (cytosol)
   Genes: Pcar_0467 or Pcar_0491

Genes: Pcar_2439, Pcar_0276, Pcar_2595, Pcar_1279, Pcar_1794, Pcar_2205, Pcar_2201, Pcar_2690, Pcar_2934, Pcar_2206, Pcar_1001, Pcar_2202, Pcar_1466, Pcar_1806, Pcar_2204, Pcar_2724, Pcar_2207, Pcar_1805, Pcar_2933, Pcar_1129, Pcar_2596, Pcar_2594, Pcar_0646, Pcar_1467, Pcar_2251, Pcar_2593, Pcar_2200, Pcar_1489, Pcar_0467, Pcar_0491

Subsystem: Cell Envelope Biosynthesis